A KEGG organism pathway
Organism: Synechocystis sp. PCC 6803 (Prokaryotes > Bacteria > Cyanobacteriota > Synechocystis) (part 5 of 6)
The steps and any description are KEGG's general ones. This genome's genes are matched to them by orthology.

Further reactions:
Reduced plastocyanin + Oxidized ferredoxin => Oxidized plastocyanin + Reduced ferredoxin. Reduced plastocyanin + Oxidized ferredoxin + hn <=> Oxidized plastocyanin + Reduced ferredoxin (R09542, EC 1.97.1.12). Catalysed by photosystem I P700 chlorophyll a apoprotein A1: psaA (slr1834); photosystem I P700 chlorophyll a apoprotein A2: psaB (slr1835); photosystem I iron-sulfur center: psaC (ssl0563).
2-Oxoadipate <=> Glutaryl-CoA. 2-Oxoadipate + CoA + NAD+ <=> Glutaryl-CoA + CO2 + NADH + H+ (R01933, EC 1.2.1.-). Catalysed by dihydrolipoyl dehydrogenase: phdD.
Malonyl-[acyl-carrier protein] + Hexadecanoyl-[acp] <=> 3-Oxostearoyl-[acp]. Hexadecanoyl-[acp] + Malonyl-[acyl-carrier protein] <=> 3-Oxostearoyl-[acp] + Acyl-carrier protein + CO2 (R07762, EC 2.3.1.179). Catalysed by 3-oxoacyl-[acyl-carrier-protein] synthase II: fabF.
3-Oxostearoyl-[acp] <=> (3R)-3-Hydroxyoctadecanoyl-[acyl-carrier protein]. 3-Oxostearoyl-[acp] + NADPH + H+ <=> (3R)-3-Hydroxyoctadecanoyl-[acyl-carrier protein] + NADP+ (R07763, EC 1.1.1.100). Catalysed by 3-oxoacyl-[acyl-carrier protein] reductase: sll5079, fabG.
(3R)-3-Hydroxyoctadecanoyl-[acyl-carrier protein] <=> (2E)-Octadecenoyl-[acp]. (3R)-3-Hydroxyoctadecanoyl-[acyl-carrier protein] <=> (2E)-Octadecenoyl-[acp] + H2O (R07764, EC 2.3.1.-, 4.2.1.-). Catalysed by 3-hydroxyacyl-[acyl-carrier-protein] dehydratase: fabZ.
(2E)-Octadecenoyl-[acp] <=> Octadecanoyl-[acyl-carrier protein]. (2E)-Octadecenoyl-[acp] + NADH + H+ <=> Octadecanoyl-[acyl-carrier protein] + NAD+ (R07765, EC 1.3.1.9). Catalysed by enoyl-[acyl-carrier protein] reductase I: envM.
Octanoic acid <=> [Lipoyl-carrier protein E2]-N6-octanoyl-L-lysine. ATP + Octanoic acid + Lipoyl-carrier protein E2 <=> [Lipoyl-carrier protein E2]-N6-octanoyl-L-lysine + AMP + Diphosphate (R12429, EC 6.3.1.20). Catalysed by lipoate---protein ligase: sll0809.
Retinol <=> Retinal. Retinol + NAD+ <=> Retinal + NADH + H+ (R02124, EC 1.1.1.1). Catalysed by S-(hydroxymethyl)glutathione dehydrogenase / alcohol dehydrogenase: sll0990.
beta-Carotene <=> Echinenone (R12179). Catalysed by beta-carotene ketolase (CrtO type): crtO (slr0088).
Echinenone <=> Canthaxanthin (R12180). Catalysed by beta-carotene ketolase (CrtO type): crtO.
CoA <=> Acyl-carrier protein. CoA + Apo-[acyl-carrier protein] <=> Adenosine 3',5'-bisphosphate + Acyl-carrier protein (R01625, EC 2.7.8.-). Catalysed by 4'-phosphopantetheinyl transferase: slr0495.
(R)-3-Hydroxybutanoyl-CoA <=> Poly-beta-hydroxybutyrate. n (R)-3-Hydroxybutanoyl-CoA <=> Poly-beta-hydroxybutyrate + n CoA (R04254, EC 2.3.1.304). Catalysed by poly[(R)-3-hydroxyalkanoate] polymerase subunit PhaC: phbC (slr1830); poly[(R)-3-hydroxyalkanoate] polymerase subunit PhaE: slr1829.
Propanoyl-CoA <=> Propanoyl phosphate. Propanoyl-CoA + Orthophosphate <=> Propanoyl phosphate + CoA (R00921, EC 2.3.1.8). Catalysed by phosphate acetyltransferase: pta.
2,5-Dichloro-4-oxohex-2-enedioate <=> 2,5-Dichloro-carboxymethylenebut-2-en-4-olide. 2,5-Dichloro-carboxymethylenebut-2-en-4-olide + H2O <=> 2,5-Dichloro-4-oxohex-2-enedioate (R06835, EC 3.1.1.45). Catalysed by carboxymethylenebutenolidase: clcD (sll1298).
L-Glutamate <=> L-Glutamine. L-Glutamine + H2O <=> L-Glutamate + Ammonia (R00256, EC 3.5.1.2, 6.3.5.5). Catalysed by glutaminase: slr2079; carbamoyl-phosphate synthase large subunit: carB, slr1616; carbamoyl-phosphate synthase small subunit: carA; phosphoribosylformylglycinamidine synthase subunit PurQ / glutaminase: purL.
L-Glutamate <=> D-Glutamate (R00260, EC 5.1.1.3). Catalysed by glutamate racemase: murI (slr1746).
2-Oxoglutarate <=> L-Glutamate. 2 L-Glutamate + NADP+ <=> L-Glutamine + 2-Oxoglutarate + NADPH + H+ (R00114, EC 1.4.1.13). Catalysed by glutamate synthase (NADPH) small chain: gltD.
L-Glutamate <=> (S)-1-Pyrroline-5-carboxylate. (S)-1-Pyrroline-5-carboxylate + NAD+ + 2 H2O <=> L-Glutamate + NADH + H+ (R00707, EC 1.2.1.88). Catalysed by RHH-type transcriptional regulator, proline utilization regulon repressor / proline dehydrogenase / delta 1-pyrroline-5-carboxylate dehydrogenase: putA.
(4R)-4-Hydroxy-2-oxoglutarate <=> L-erythro-4-Hydroxyglutamate. L-erythro-4-Hydroxyglutamate + 2-Oxoglutarate <=> (4R)-4-Hydroxy-2-oxoglutarate + L-Glutamate (R05052, EC 2.6.1.1). Catalysed by aspartate aminotransferase: aspC.
L-erythro-4-Hydroxyglutamate <=> L-1-Pyrroline-3-hydroxy-5-carboxylate. L-1-Pyrroline-3-hydroxy-5-carboxylate + NAD+ + 2 H2O <=> L-erythro-4-Hydroxyglutamate + NADH + H+ (R04444, EC 1.2.1.88). Catalysed by RHH-type transcriptional regulator, proline utilization regulon repressor / proline dehydrogenase / delta 1-pyrroline-5-carboxylate dehydrogenase: putA.
L-erythro-4-Hydroxyglutamate <=> L-1-Pyrroline-3-hydroxy-5-carboxylate. L-1-Pyrroline-3-hydroxy-5-carboxylate + NADP+ + 2 H2O <=> L-erythro-4-Hydroxyglutamate + NADPH + H+ (R04445, EC 1.2.1.88). Catalysed by RHH-type transcriptional regulator, proline utilization regulon repressor / proline dehydrogenase / delta 1-pyrroline-5-carboxylate dehydrogenase: putA.
L-erythro-4-Hydroxyglutamate <=> L-4-Hydroxyglutamate semialdehyde. L-erythro-4-Hydroxyglutamate + NADH + H+ <=> L-4-Hydroxyglutamate semialdehyde + NAD+ + H2O (R05051, EC 1.2.1.88). Catalysed by RHH-type transcriptional regulator, proline utilization regulon repressor / proline dehydrogenase / delta 1-pyrroline-5-carboxylate dehydrogenase: putA.
Glyoxylate <=> Glycolate. Glycolate + Acceptor <=> Glyoxylate + Reduced acceptor (R00476, EC 1.1.99.14). Catalysed by glycolate dehydrogenase FAD-linked subunit: glcD; glycolate dehydrogenase FAD-binding subunit: glcE; glycolate dehydrogenase iron-sulfur subunit: glcF.
Ammonia <=> Carbamoyl phosphate. ATP + Ammonia + HCO3- <=> ADP + Carbamoyl phosphate + H2O (R00150, EC 2.7.2.2). Catalysed by carbamate kinase: arcC (sll0573).
alpha-Aminopropiononitrile <=> Alanine. alpha-Aminopropiononitrile + 2 H2O <=> Alanine + Ammonia (R03542, EC 3.5.5.1). Catalysed by nitrilase: merR (sll0784).
gamma-Amino-gamma-cyanobutanoate <=> Glutamate. gamma-Amino-gamma-cyanobutanoate + 2 H2O <=> Glutamate + Ammonia (R01887, EC 3.5.5.1). Catalysed by nitrilase: merR.
L-Aspartate <=> N-Acetyl-L-aspartate. N-Acetyl-L-aspartate + H2O <=> Acetate + L-Aspartate (R00488, EC 3.5.1.15). Catalysed by aspartoacylase: aspA (slr1705).
Acetate <=> Acetyl adenylate. ATP + Acetate <=> Diphosphate + Acetyl adenylate (R00316, EC 6.2.1.1). Catalysed by acetyl-CoA synthetase: acs.
Acetyl adenylate <=> Acetyl-CoA. Acetyl adenylate + CoA <=> AMP + Acetyl-CoA (R00236, EC 6.2.1.1). Catalysed by acetyl-CoA synthetase: acs.
Acetaldehyde <=> Acetate. Acetaldehyde + NAD+ + H2O <=> Acetate + NADH + H+ (R00710, EC 1.2.1.3). Catalysed by aldehyde dehydrogenase (NAD+): slr0091.
Pyruvate <=> (R)-Lactate. (R)-Lactate + NAD+ <=> Pyruvate + NADH + H+ (R00704, EC 1.1.1.28). Catalysed by D-lactate dehydrogenase: ddh (slr1556).
L-Cysteate <=> 3-Sulfopyruvate. L-Cysteate + 2-Oxoglutarate <=> 3-Sulfopyruvate + L-Glutamate (R02433, EC 2.6.1.1). Catalysed by aspartate aminotransferase: aspC.
D-Alanine <=> D-Alanyl-D-alanine. ATP + 2 D-Alanine <=> ADP + Orthophosphate + D-Alanyl-D-alanine (R01150, EC 6.3.2.4). Catalysed by D-alanine-D-alanine ligase: ddlA (slr1874).
3-Sulfinylpyruvate <=> 3-Sulfino-L-alanine. 3-Sulfino-L-alanine + 2-Oxoglutarate <=> 3-Sulfinylpyruvate + L-Glutamate (R02619, EC 2.6.1.1). Catalysed by aspartate aminotransferase: aspC.
L-Cysteine + [Enzyme]-cysteine <=> [Enzyme]-S-sulfanylcysteine. [Enzyme]-cysteine + L-Cysteine <=> [Enzyme]-S-sulfanylcysteine + L-Alanine (R07460, EC 2.8.1.7). Catalysed by cysteine desulfurase: nifS (sll0704), nifS (slr0387).
3-Sulfino-L-alanine <=> Hypotaurine. 3-Sulfino-L-alanine <=> Hypotaurine + CO2 (R02466, EC 4.1.1.15). Catalysed by glutamate decarboxylase: gad.
Taurine <=> L-Cysteate. L-Cysteate <=> Taurine + CO2 (R01682, EC 4.1.1.15). Catalysed by glutamate decarboxylase: gad.
Mercaptopyruvate <=> L-Cysteine. L-Cysteine + 2-Oxoglutarate <=> Mercaptopyruvate + Glutamate (R00896, EC 2.6.1.1). Catalysed by aspartate aminotransferase: aspC.
Phosphoenolpyruvate <=> Pyruvate. Nucleoside triphosphate + Pyruvate <=> NDP + Phosphoenolpyruvate (R02320, EC 2.7.1.40). Catalysed by pyruvate kinase: pykF.
Oxaloacetate <=> L-Aspartate. L-Aspartate + H2O + Oxygen <=> Oxaloacetate + Ammonia + Hydrogen peroxide (R00357, EC 1.4.3.16). Catalysed by L-aspartate oxidase: nadB.
2-Oxoglutarate <=> Succinyl-CoA. 2-Oxoglutarate + CoA + NAD+ <=> Succinyl-CoA + CO2 + NADH + H+ (R08549, EC 1.2.1.105). Catalysed by dihydrolipoyl dehydrogenase: phdD.
D-Glutamate <=> D-Glutamine. D-Glutamine + H2O <=> D-Glutamate + Ammonia (R01579, EC 3.5.1.2). Catalysed by glutaminase: slr2079; phosphoribosylformylglycinamidine synthase subunit PurQ / glutaminase: purL.
trans,trans-Farnesyl diphosphate <=> Squalene. 2 trans,trans-Farnesyl diphosphate + NADPH + H+ <=> Squalene + 2 Diphosphate + NADP+ (R06223, EC 2.5.1.21). Catalysed by farnesyl-diphosphate farnesyltransferase: sll0513.
(S)-Methylmalonate semialdehyde <=> Methylmalonate. (S)-Methylmalonate semialdehyde + NAD+ + H2O <=> Methylmalonate + NADH + H+ (R03869, EC 1.2.1.3). Catalysed by aldehyde dehydrogenase (NAD+): slr0091.
Phenylpyruvate <=> 2-Hydroxyphenylacetate. Phenylpyruvate + Oxygen <=> 2-Hydroxyphenylacetate + CO2 (R01372, EC 1.13.11.27). Catalysed by 4-hydroxyphenylpyruvate dioxygenase: ppd.
2-Phenylacetamide <=> Phenylacetic acid. 2-Phenylacetamide + H2O <=> Phenylacetic acid + Ammonia (R02540, EC 3.5.1.4). Catalysed by amidase: nylA (sll0828).
L-Phenylalanine <=> 2-Phenylacetamide. L-Phenylalanine + Oxygen <=> 2-Phenylacetamide + CO2 (R00698, EC 1.11.1.21). Catalysed by catalase-peroxidase: katG (sll1987).
Mandelonitrile <=> Prunasin. Prunasin + H2O <=> Mandelonitrile + D-Glucose (R02558, EC 3.2.1.21). Catalysed by beta-glucosidase: bgl (sll1538).
Prunasin <=> Amygdalin. Prunasin + D-Glucose <=> Amygdalin + H2O (R02985, EC 3.2.1.21). Catalysed by beta-glucosidase: bgl.
Quercetin <=> Isoquercitrin. Isoquercitrin + H2O <=> Quercetin + beta-D-Glucose (R13065, EC 3.2.1.21). Catalysed by beta-glucosidase: bgl.
4-Coumaryl alcohol <=> p-Hydroxyphenyl lignin (R04007, EC 1.11.1.21). Catalysed by catalase-peroxidase: katG.
Coniferyl alcohol <=> Guaiacyl lignin (R02596, EC 1.11.1.21). Catalysed by catalase-peroxidase: katG.
Sinapyl alcohol <=> Syringyl lignin (R03919, EC 1.11.1.21). Catalysed by catalase-peroxidase: katG.
Itaconate <=> Itaconyl-CoA. ATP + Itaconate + CoA <=> ADP + Orthophosphate + Itaconyl-CoA (R02404, EC 6.2.1.5). Catalysed by succinyl-CoA synthetase alpha subunit: sucD; succinyl-CoA synthetase beta subunit: sucC.
D-Fructose 6-phosphate <=> D-Fructose 1,6-bisphosphate. Diphosphate + D-Fructose 6-phosphate <=> Orthophosphate + D-Fructose 1,6-bisphosphate (R00764, EC 2.7.1.90). Catalysed by ATP-dependent phosphofructokinase / diphosphate-dependent phosphofructokinase: pfkA.
D-Ribulose 5-phosphate <=> D-Ribulose. ATP + D-Ribulose <=> ADP + D-Ribulose 5-phosphate (R01526, EC 2.7.1.47). Catalysed by D-ribulokinase: slr1420.
GTP <=> Guanosine 3'-diphosphate 5'-triphosphate. ATP + GTP <=> AMP + Guanosine 3'-diphosphate 5'-triphosphate (R00429, EC 2.7.6.5). Catalysed by GTP diphosphokinase / guanosine-3',5'-bis(diphosphate) 3'-diphosphatase: spoT (slr1325).
Guanosine 3'-diphosphate 5'-triphosphate <=> Guanosine 3',5'-bis(diphosphate). Guanosine 3'-diphosphate 5'-triphosphate + H2O <=> Guanosine 3',5'-bis(diphosphate) + Orthophosphate (R03409, EC 3.6.1.11, 3.6.1.40). Catalysed by exopolyphosphatase / guanosine-5'-triphosphate,3'-diphosphate pyrophosphatase: ppx (sll1546).
Guanosine 3',5'-bis(diphosphate) <=> GDP. Guanosine 3',5'-bis(diphosphate) + H2O <=> GDP + Diphosphate (R00336, EC 3.1.7.2). Catalysed by GTP diphosphokinase / guanosine-3',5'-bis(diphosphate) 3'-diphosphatase: spoT.
GDP <=> GTP. GTP + Pyruvate <=> GDP + Phosphoenolpyruvate (R00430, EC 2.7.1.40). Catalysed by pyruvate kinase: pykF.
GTP <=> 3',5'-Cyclic GMP. GTP <=> 3',5'-Cyclic GMP + Diphosphate (R00434, EC 4.6.1.1). Catalysed by adenylate cyclase: cyaA (sll0646), sll1161, slr0698, cyaA (slr1991).
Xanthosine 5'-phosphate <=> Xanthosine. Xanthosine 5'-phosphate + H2O <=> Xanthosine + Orthophosphate (R02719, EC 3.1.3.5). Catalysed by 5'/3'-nucleotidase: sll1108, sll1459; 5'-nucleotidase / UDP-sugar diphosphatase: slr0306.
dGTP <=> dGMP. dGTP + H2O <=> dGMP + Diphosphate (R01855, EC 3.6.1.-). Catalysed by XTP/dITP diphosphohydrolase: slr0402.
dGTP <=> Deoxyguanosine. dGTP + H2O <=> Deoxyguanosine + Triphosphate (R01856, EC 3.1.5.1). Catalysed by dGTPase: dgt (sll0398).
Deoxyguanosine <=> dGMP. dGMP + H2O <=> Deoxyguanosine + Orthophosphate (R01968, EC 3.1.3.5). Catalysed by 5'/3'-nucleotidase: sll1108, sll1459; 5'-nucleotidase / UDP-sugar diphosphatase: slr0306.
Tetrahydrofolate <=> 10-Formyltetrahydrofolate. 10-Formyltetrahydrofolate + H2O <=> Formate + Tetrahydrofolate (R00944, EC 3.5.1.10). Catalysed by formyltetrahydrofolate deformylase: purU (sll0070).
Folinic acid <=> 5,10-Methenyltetrahydrofolate. ATP + Folinic acid + H+ <=> ADP + Orthophosphate + 5,10-Methenyltetrahydrofolate (R02301, EC 6.3.3.2). Catalysed by 5-formyltetrahydrofolate cyclo-ligase: sll1643.
Tetrahydrofolate <=> 10-Formyltetrahydrofolate. L-Methionyl-tRNA + 10-Formyltetrahydrofolate <=> Tetrahydrofolate + N-Formylmethionyl-tRNA (R03940, EC 2.1.2.9). Catalysed by methionyl-tRNA formyltransferase: fmt (slr0070).
Tetrahydrofolate <=> 5,10-Methenyltetrahydrofolate. 5'-Phosphoribosylglycinamide + 5,10-Methenyltetrahydrofolate + H2O <=> 5'-Phosphoribosyl-N-formylglycinamide + Tetrahydrofolate (R04326, EC 2.1.2.2). Catalysed by phosphoribosylglycinamide formyltransferase 1: purN.
Sulfate <=> Adenylyl sulfate. ADP + Sulfate <=> Orthophosphate + Adenylyl sulfate (R00530, EC 2.7.7.5). Catalysed by sulfate adenylyltransferase (ADP) / ATP adenylyltransferase: sll0509.
Adenylyl sulfate <=> P1,P4-Bis(5'-adenosyl)tetraphosphate. Adenylyl sulfate + ATP <=> Sulfate + P1,P4-Bis(5'-adenosyl)tetraphosphate (R01618, EC 2.7.7.53). Catalysed by sulfate adenylyltransferase (ADP) / ATP adenylyltransferase: sll0509.
Adenosine <=> Adenine. Adenosine + Orthophosphate <=> Adenine + alpha-D-Ribose 1-phosphate (R01561, EC 2.4.2.1). Catalysed by purine-nucleoside/S-methyl-5'-thioadenosine phosphorylase / adenosine deaminase: slr1573.
AMP <=> Adenine. AMP + Diphosphate <=> Adenine + 5-Phospho-alpha-D-ribose 1-diphosphate (R00190, EC 2.4.2.7). Catalysed by adenine phosphoribosyltransferase: apt (sll1430).
P1,P4-Bis(5'-adenosyl)tetraphosphate <=> ADP. ADP + ATP <=> Orthophosphate + P1,P4-Bis(5'-adenosyl)tetraphosphate (R00126, EC 2.7.7.53). Catalysed by sulfate adenylyltransferase (ADP) / ATP adenylyltransferase: sll0509.
ATP <=> 3',5'-Cyclic AMP. ATP <=> 3',5'-Cyclic AMP + Diphosphate (R00089, EC 4.6.1.1). Catalysed by adenylate cyclase: cyaA, sll1161, slr0698.
dATP <=> dADP. dATP + Pyruvate <=> dADP + Phosphoenolpyruvate (R01138, EC 2.7.1.40). Catalysed by pyruvate kinase: pykF.
dADP <=> dAMP. ATP + dAMP <=> ADP + dADP (R01547, EC 2.7.4.3). Catalysed by adenylate kinase: adk.
dAMP <=> Deoxyadenosine. dAMP + H2O <=> Deoxyadenosine + Orthophosphate (R02088, EC 3.1.3.5). Catalysed by 5'/3'-nucleotidase: sll1108, sll1459; 5'-nucleotidase / UDP-sugar diphosphatase: slr0306.
Cob(I)yrinate a,c diamide <=> Adenosyl cobyrinate a,c diamide. Cob(I)yrinate a,c diamide + ATP <=> Adenosyl cobyrinate a,c diamide + Triphosphate (R05220, EC 2.5.1.17). Catalysed by cob(I)alamin adenosyltransferase: cobA.
Phytyl diphosphate <=> Geranylgeranyl diphosphate. Geranylgeranyl diphosphate + 3 H+ + 3 NADPH <=> Phytyl diphosphate + 3 NADP+ (R02063, EC 1.3.1.83). Catalysed by geranylgeranyl diphosphate/geranylgeranyl-bacteriochlorophyllide a reductase: sll1091.
1-(5'-Phosphoribosyl)-5-amino-4-imidazolecarboxamide <=> 5-Amino-4-imidazolecarboxyamide. 1-(5'-Phosphoribosyl)-5-amino-4-imidazolecarboxamide + Diphosphate <=> 5-Amino-4-imidazolecarboxyamide + 5-Phospho-alpha-D-ribose 1-diphosphate (R04378, EC 2.4.2.7). Catalysed by adenine phosphoribosyltransferase: apt.
Dimethylallyl diphosphate <=> tRNA containing 6-isopentenyladenosine. Dimethylallyl diphosphate + tRNA adenine <=> Diphosphate + tRNA containing 6-isopentenyladenosine (R01122, EC 2.5.1.75). Catalysed by tRNA dimethylallyltransferase: miaA (sll0817).
D-Fructose <=> D-Fructose 6-phosphate. ATP + D-Fructose <=> ADP + D-Fructose 6-phosphate (R00760, EC 2.7.1.4). Catalysed by fructokinase: cscK (slr1448).
D-Fructose 1-phosphate <=> Glycerone phosphate. D-Fructose 1-phosphate <=> Glycerone phosphate + D-Glyceraldehyde (R02568, EC 4.1.2.13). Catalysed by fructose-bisphosphate aldolase, class I: fda; fructose-bisphosphate aldolase, class II: cbbA.
beta-D-Glucose <=> beta-D-Glucose 6-phosphate. ATP + beta-D-Glucose <=> ADP + beta-D-Glucose 6-phosphate (R01600, EC 2.7.1.2). Catalysed by glucokinase: glk; glucokinase: xylR.
CTP <=> CMP. CTP + H2O <=> CMP + Diphosphate (R00515, EC 3.6.1.-). Catalysed by nucleoside triphosphate pyrophosphatase: maf (sll0905).
CMP <=> Cytidine. CMP + H2O <=> Cytidine + Orthophosphate (R00511, EC 3.1.3.5). Catalysed by 5'/3'-nucleotidase: sll1108, sll1459; 5'-nucleotidase / UDP-sugar diphosphatase: slr0306.
Cytidine <=> Uridine. Cytidine + H2O <=> Uridine + Ammonia (R01878, EC 3.5.4.5). Catalysed by cytidine deaminase: sll5107, slr6034.
Uracil <=> Cytosine. Cytosine + H2O <=> Uracil + Ammonia (R00974, EC 3.5.4.1). Catalysed by cytosine/creatinine deaminase: codA (slr1237).
CDP <=> CMP. ATP + CMP <=> ADP + CDP (R00512, EC 2.7.4.25). Catalysed by pantoate ligase / CMP/dCMP kinase: panC_kcy.
dCTP <=> dUTP. dCTP + H2O <=> dUTP + Ammonia (R02325, EC 3.5.4.13). Catalysed by dCTP deaminase: sll1258.
dUDP <=> dUMP. ATP + dUMP <=> ADP + dUDP (R02098, EC 2.7.4.9). Catalysed by dTMP kinase: slr0379.
L-Serine <=> 5,10-Methylenetetrahydromethanopterin. L-Serine + 5,6,7,8-Tetrahydromethanopterin <=> 5,10-Methylenetetrahydromethanopterin + Glycine + H2O (R09099, EC 2.1.2.1). Catalysed by glycine hydroxymethyltransferase: gylA.
N-Acetyl-D-glucosamine <=> N-Acetyl-D-mannosamine (R01207, EC 5.1.3.8). Catalysed by N-acylglucosamine 2-epimerase: slr1975.
Uroporphyrinogen I <=> Coproporphyrinogen I. Uroporphyrinogen I <=> Coproporphyrinogen I + 4 CO2 (R04972, EC 4.1.1.37). Catalysed by uroporphyrinogen decarboxylase: hemE.
Protoporphyrin <=> Magnesium protoporphyrin. ATP + Protoporphyrin + Magnesium cation + H2O <=> ADP + Orthophosphate + Magnesium protoporphyrin + 2 H+ (R03877, EC 6.6.1.1). Catalysed by magnesium chelatase subunit H: chlH (slr1055); magnesium chelatase subunit D: chlD (slr1777); magnesium chelatase subunit I: chlI (slr1030).
Magnesium protoporphyrin <=> Magnesium protoporphyrin monomethyl ester. S-Adenosyl-L-methionine + Magnesium protoporphyrin <=> S-Adenosyl-L-homocysteine + Magnesium protoporphyrin monomethyl ester (R04237, EC 2.1.1.11). Catalysed by magnesium-protoporphyrin O-methyltransferase: chlM (slr0525).
Links NADPH + Magnesium protoporphyrin monomethyl ester and NADP+ + Divinylprotochlorophyllide. Magnesium protoporphyrin monomethyl ester + 3 NADPH + 3 H+ + 3 Oxygen <=> Divinylprotochlorophyllide + 3 NADP+ + 5 H2O (R10068, EC 1.14.13.81). Catalysed by magnesium-protoporphyrin IX monomethyl ester (oxidative) cyclase: sll1214, AT103 (sll1874).
Protochlorophyllide <=> Chlorophyllide. Chlorophyllide + NADP+ <=> Protochlorophyllide + NADPH + H+ (R03845, EC 1.3.1.33). Catalysed by protochlorophyllide reductase: pcr (slr0506).
Chlorophyllide <=> Chlorophyll a. Chlorophyllide + Phytyl diphosphate <=> Chlorophyll a + Diphosphate (R06284, EC 2.5.1.62). Catalysed by chlorophyll/bacteriochlorophyll a synthase: chlG (slr0056).
Protochlorophyllide <=> Chlorophyllide. Chlorophyllide + Oxidized ferredoxin + 2 ADP + 2 Orthophosphate <=> Protochlorophyllide + Reduced ferredoxin + 2 ATP + 2 H2O (R06282, EC 1.3.7.7). Catalysed by light-independent protochlorophyllide reductase subunit L: chlL (slr0749); light-independent protochlorophyllide reductase subunit N: chlN (slr0750); light-independent protochlorophyllide reductase subunit B: chlB (slr0772).
Divinylprotochlorophyllide <=> Protochlorophyllide. Protochlorophyllide + 2 Oxidized ferredoxin <=> Divinylprotochlorophyllide + 2 Reduced ferredoxin + 2 H+ (R11519, EC 1.3.7.13). Catalysed by 3,8-divinyl protochlorophyllide a 8-vinyl-reductase (ferredoxin): slr1923.
Heme <=> Heme O. Heme + H2O + trans,trans-Farnesyl diphosphate <=> Heme O + Diphosphate (R07411, EC 2.5.1.141). Catalysed by heme o synthase: ctaB (sll1899).
Heme O <=> Heme A. Heme O + H2O + 2 Acceptor <=> Heme A + 2 Reduced acceptor (R07412, EC 1.17.99.9). Catalysed by heme a synthase: sll1898.
Heme <=> Biliverdin. Heme + 6 Reduced ferredoxin + 3 Oxygen + 6 H+ <=> Biliverdin + Fe2+ + CO + 6 Oxidized ferredoxin + 3 H2O (R11579, EC 1.14.15.20). Catalysed by heme oxygenase (biliverdin-producing, ferredoxin): ho1 (sll1184), ho2 (sll1875).
Hydroxyproline <=> L-1-Pyrroline-3-hydroxy-5-carboxylate. Hydroxyproline + NAD+ <=> L-1-Pyrroline-3-hydroxy-5-carboxylate + NADH + H+ (R03291, EC 1.5.1.2). Catalysed by pyrroline-5-carboxylate reductase: proC.
Hydroxyproline <=> L-1-Pyrroline-3-hydroxy-5-carboxylate. Hydroxyproline + NADP+ <=> L-1-Pyrroline-3-hydroxy-5-carboxylate + NADPH + H+ (R03293, EC 1.5.1.2). Catalysed by pyrroline-5-carboxylate reductase: proC.
alpha-D-Ribose 1-phosphate <=> D-Ribose 5-phosphate (R01057, EC 5.4.2.2). Catalysed by phosphoglucomutase: pgm.
UMP <=> UTP. UTP + H2O <=> UMP + Diphosphate (R00662, EC 3.6.1.-). Catalysed by nucleoside triphosphate pyrophosphatase: maf.
UMP <=> Uridine. UMP + H2O <=> Uridine + Orthophosphate (R00963, EC 3.1.3.5). Catalysed by 5'/3'-nucleotidase: sll1108, sll1459; 5'-nucleotidase / UDP-sugar diphosphatase: slr0306.
UMP <=> Uracil. UMP + Diphosphate <=> Uracil + 5-Phospho-alpha-D-ribose 1-diphosphate (R00966, EC 2.4.2.9). Catalysed by uracil phosphoribosyltransferase: upp (sll1035); pyrimidine operon attenuation protein / uracil phosphoribosyltransferase: pyrR (sll0368).
Thiamin diphosphate <=> Thiamin monophosphate. Thiamin diphosphate + H2O <=> Thiamin monophosphate + Orthophosphate (R00615, EC 3.6.1.-). Catalysed by ribosome biogenesis GTPase / thiamine phosphate phosphatase: sll0898.
Thiamin diphosphate <=> Thiamin triphosphate. Thiamin diphosphate + ADP <=> Thiamin triphosphate + AMP (R11319, EC 2.7.4.3). Catalysed by adenylate kinase: adk.
Inositol 1-phosphate <=> myo-Inositol. Inositol 1-phosphate + H2O <=> myo-Inositol + Orthophosphate (R01185, EC 3.1.3.25). Catalysed by myo-inositol-1(or 4)-monophosphatase: sll1329, suhB.
2-Polyprenyl-6-methoxyphenol <=> 2-Polyprenyl-6-methoxy-1,4-benzoquinone. 2-Polyprenyl-6-methoxyphenol + Oxygen <=> 2-Polyprenyl-6-methoxy-1,4-benzoquinone + H2O (R08773, EC 1.14.13.-). Catalysed by 2-octaprenyl-6-methoxyphenol hydroxylase: ubiH.
Links Ubiquinol and Ubiquinone. 2 Ubiquinol + Oxygen + 4 H+ <=> 2 Ubiquinone + 2 H2O + 4 H+ (R11325, EC 7.1.1.7). Catalysed by cytochrome bd ubiquinol oxidase subunit I: cydA (slr1379); cytochrome bd ubiquinol oxidase subunit II: cydB (slr1380).
L-Aspartate 4-semialdehyde <=> L-Homocysteine. Hydrogen sulfide + L-Aspartate 4-semialdehyde + 2 Reduced ferredoxin + 2 H+ <=> L-Homocysteine + H2O + 2 Oxidized ferredoxin (R12505, EC 2.8.1.16). Catalysed by L-aspartate semialdehyde sulfurtransferase: slr0689; L-aspartate semialdehyde sulfurtransferase ferredoxin: slr2059.
meso-2,6-Diaminoheptanedioate <=> UDP-N-acetylmuramoyl-L-alanyl-gamma-D-glutamyl-meso-2,6-diaminopimelate. ATP + UDP-N-acetylmuramoyl-L-alanyl-D-glutamate + meso-2,6-Diaminoheptanedioate <=> ADP + Orthophosphate + UDP-N-acetylmuramoyl-L-alanyl-gamma-D-glutamyl-meso-2,6-diaminopimelate (R02788, EC 6.3.2.13). Catalysed by UDP-N-acetylmuramoyl-L-alanyl-D-glutamate--2,6-diaminopimelate ligase: murE (slr0528).
UDP-N-acetylmuramoyl-L-alanyl-gamma-D-glutamyl-meso-2,6-diaminopimelate <=> UDP-N-acetylmuramoyl-L-alanyl-D-glutamyl-6-carboxy-L-lysyl-D-alanyl-D-alanine. ATP + UDP-N-acetylmuramoyl-L-alanyl-gamma-D-glutamyl-meso-2,6-diaminopimelate + D-Alanyl-D-alanine <=> ADP + Orthophosphate + UDP-N-acetylmuramoyl-L-alanyl-D-glutamyl-6-carboxy-L-lysyl-D-alanyl-D-alanine (R04617, EC 6.3.2.10). Catalysed by UDP-N-acetylmuramoyl-tripeptide--D-alanyl-D-alanine ligase: murF (slr1351).
UDP-N-acetylmuramoyl-L-alanyl-D-glutamyl-6-carboxy-L-lysyl-D-alanyl-D-alanine <=> Undecaprenyl-diphospho-N-acetylmuramoyl-L-alanyl-D-glutamyl-meso-2,6-diaminopimeloyl-D-alanyl-D-alanine. UDP-N-acetylmuramoyl-L-alanyl-D-glutamyl-6-carboxy-L-lysyl-D-alanyl-D-alanine + di-trans,poly-cis-Undecaprenyl phosphate <=> UMP + Undecaprenyl-diphospho-N-acetylmuramoyl-L-alanyl-D-glutamyl-meso-2,6-diaminopimeloyl-D-alanyl-D-alanine (R05630, EC 2.7.8.13). Catalysed by phospho-N-acetylmuramoyl-pentapeptide-transferase: mraY (sll0657).
Undecaprenyl-diphospho-N-acetylmuramoyl-L-alanyl-D-glutamyl-meso-2,6-diaminopimeloyl-D-alanyl-D-alanine <=> Undecaprenyl-diphospho-N-acetylmuramoyl-(N-acetylglucosamine)-L-alanyl-D-glutamyl-meso-2,6-diaminopimeloyl-D-alanyl-D-alanine. Undecaprenyl-diphospho-N-acetylmuramoyl-L-alanyl-D-glutamyl-meso-2,6-diaminopimeloyl-D-alanyl-D-alanine + UDP-N-acetyl-alpha-D-glucosamine <=> Undecaprenyl-diphospho-N-acetylmuramoyl-(N-acetylglucosamine)-L-alanyl-D-glutamyl-meso-2,6-diaminopimeloyl-D-alanyl-D-alanine + UDP (R05032, EC 2.4.1.227). Catalysed by UDP-N-acetylglucosamine--N-acetylmuramyl-(pentapeptide) pyrophosphoryl-undecaprenol N-acetylglucosamine transferase: murG (slr1656).
Cellobiose <=> D-Glucose. Cellobiose + H2O <=> 2 D-Glucose (R00306, EC 3.2.1.21). Catalysed by beta-glucosidase: bgl.
Cellulose <=> Cellodextrin. Cellulose + H2O <=> Cellulose + Cellodextrin (R11307, EC 3.2.1.4). Catalysed by endoglucanase: slr0897.
Cellodextrin <=> Cellobiose. Cellodextrin + (n-2) H2O <=> (n-2) D-Glucose + Cellobiose (R02887, EC 3.2.1.21). Catalysed by beta-glucosidase: bgl.
Cellodextrin <=> Cellobiose (R11308, EC 3.2.1.4). Catalysed by endoglucanase: slr0897.
beta-D-Glucoside <=> D-Glucose. beta-D-Glucoside + H2O <=> D-Glucose + ROH (R03527, EC 3.2.1.21). Catalysed by beta-glucosidase: bgl.
D-Glucuronolactone <=> D-Glucarate. D-Glucuronolactone + NAD+ + 2 H2O <=> D-Glucarate + NADH + H+ (R02957, EC 1.2.1.3). Catalysed by aldehyde dehydrogenase (NAD+): slr0091.
Indole-3-acetaldehyde <=> Indole-3-acetate. Indole-3-acetaldehyde + NAD+ + H2O <=> Indole-3-acetate + NADH + H+ (R02678, EC 1.2.1.3). Catalysed by aldehyde dehydrogenase (NAD+): slr0091.
(Indol-3-yl)acetamide <=> Indole-3-acetate. (Indol-3-yl)acetamide + H2O <=> Indole-3-acetate + Ammonia (R03096, EC 3.5.1.4). Catalysed by amidase: nylA.
3-Indoleacetonitrile <=> Indole-3-acetate. 3-Indoleacetonitrile + 2 H2O <=> Indole-3-acetate + Ammonia (R03093, EC 3.5.5.1). Catalysed by nitrilase: merR.
Formylanthranilate <=> Anthranilate. Formylanthranilate + H2O <=> Formate + Anthranilate (R00988, EC 3.5.1.9). Catalysed by arylformamidase: slr2121.
3-Hydroxyanthranilate <=> Cinnavalininate. 2 3-Hydroxyanthranilate + 4 Oxygen <=> Cinnavalininate + 2 Superoxide + 2 Hydrogen peroxide + 2 H+ (R02670, EC 1.11.1.21). Catalysed by catalase-peroxidase: katG.
Nicotinate D-ribonucleotide <=> Nicotinate D-ribonucleoside. Nicotinate D-ribonucleotide + H2O <=> Nicotinate D-ribonucleoside + Orthophosphate (R03346, EC 3.1.3.5). Catalysed by 5'/3'-nucleotidase: sll1108, sll1459; 5'-nucleotidase / UDP-sugar diphosphatase: slr0306.
NAD+ <=> NADP+. ATP + NAD+ <=> ADP + NADP+ (R00104, EC 2.7.1.23). Catalysed by NAD+ kinase: sll1415, slr0400.
NAD+ <=> NADP+. NADPH + NAD+ + H+ <=> NADP+ + NADH + H+ (R13176, EC 7.1.1.1). Catalysed by proton-translocating NAD(P)+ transhydrogenase subunit alpha: pntA (slr1239); proton-translocating NAD(P)+ transhydrogenase subunit beta: pntB (slr1434).
dGDP <=> dGTP. dGTP + Pyruvate <=> dGDP + Phosphoenolpyruvate (R01858, EC 2.7.1.40). Catalysed by pyruvate kinase: pykF.
dGDP <=> dGMP. ATP + dGMP <=> ADP + dGDP (R02090, EC 2.7.4.8). Catalysed by guanylate kinase: gmk.
dCDP <=> dCMP. ATP + dCMP <=> ADP + dCDP (R01665, EC 2.7.4.25). Catalysed by pantoate ligase / CMP/dCMP kinase: panC_kcy.
L-Alanine <=> Pyruvate. L-Alanine + NAD+ + H2O <=> Pyruvate + Ammonia + NADH + H+ (R00396, EC 1.4.1.1). Catalysed by alanine dehydrogenase: sll1682.
L-Alanine <=> D-Alanine (R00401, EC 5.1.1.1). Catalysed by alanine racemase: alr (slr0827).
Formate <=> Oxalate. Oxalate <=> Formate + CO2 (R00522, EC 4.1.1.2). Catalysed by oxalate decarboxylase: sll1358.
4-Guanidinobutanamide <=> 4-Guanidinobutanoate. 4-Guanidinobutanamide + H2O <=> 4-Guanidinobutanoate + Ammonia (R03180, EC 3.5.1.4). Catalysed by amidase: nylA.
Indole <=> L-Tryptophan. L-Serine + Indole <=> L-Tryptophan + H2O (R00674, EC 4.2.1.20). Catalysed by tryptophan synthase alpha chain: trpA; tryptophan synthase beta chain: trpB.
Pyridoxal phosphate <=> Pyridoxamine phosphate. Pyridoxamine phosphate + H2O + Oxygen <=> Pyridoxal phosphate + Ammonia + Hydrogen peroxide (R00277, EC 1.4.3.5). Catalysed by pyridoxamine 5'-phosphate oxidase: pdxH.
D-Glucono-1,5-lactone <=> beta-D-Glucose. beta-D-Glucose + NAD+ <=> D-Glucono-1,5-lactone + NADH + H+ (R01520, EC 1.1.1.47). Catalysed by glucose 1-dehydrogenase: gdh (sll1709).
D-Glucono-1,5-lactone <=> beta-D-Glucose. beta-D-Glucose + NADP+ <=> D-Glucono-1,5-lactone + NADPH + H+ (R01521, EC 1.1.1.47). Catalysed by glucose 1-dehydrogenase: gdh.
O-Phospho-L-serine <=> L-Cysteine. O-Phospho-L-serine + Hydrogen sulfide <=> L-Cysteine + Orthophosphate (R07274, EC 2.5.1.47). Catalysed by cysteine synthase: cysM, cysK.
dTTP <=> dTMP. dTTP + H2O <=> dTMP + Diphosphate (R11323, EC 3.6.1.-). Catalysed by nucleoside triphosphate pyrophosphatase: maf.
Thymidine <=> dTMP. dTMP + H2O <=> Thymidine + Orthophosphate (R01569, EC 3.1.3.5). Catalysed by 5'/3'-nucleotidase: sll1108, sll1459; 5'-nucleotidase / UDP-sugar diphosphatase: slr0306.
7,8-Diaminononanoate <=> 8-Amino-7-(carboxyamino)nonanoate. 7,8-Diaminononanoate + CO2 <=> 8-Amino-7-(carboxyamino)nonanoate (R12933, EC 6.3.3.3). Catalysed by dethiobiotin synthetase: dethiobiotin synthetase.
Biotin <=> Biotinyl-5'-AMP. ATP + Biotin <=> Diphosphate + Biotinyl-5'-AMP (R01074, EC 6.3.4.15). Catalysed by BirA family transcriptional regulator, biotin operon repressor / biotin---[acetyl-CoA-carboxylase] ligase: birA (sll1655).
Biotinyl-5'-AMP <=> Holo-[carboxylase]. Biotinyl-5'-AMP + Apo-[carboxylase] <=> AMP + Holo-[carboxylase] (R05145, EC 6.3.4.15). Catalysed by BirA family transcriptional regulator, biotin operon repressor / biotin---[acetyl-CoA-carboxylase] ligase: birA.
Urea <=> HCO3-. Urea + 2 H2O <=> HCO3- + 2 Ammonia (R13420, EC 3.5.1.5). Catalysed by urease subunit alpha: ureC (sll1750); urease subunit beta: ureB (sll0420); urease subunit gamma: ureA (slr1256).
HCO3- <=> CO2. HCO3- + H+ <=> CO2 + H2O (R10092, EC 4.2.1.1). Catalysed by carbonic anhydrase: icfA (slr0051), icfA (slr1347).
Starch <=> Dextrin. Starch <=> Dextrin + Maltose (R02112, EC 3.2.1.133). Catalysed by cyclomaltodextrinase / maltogenic alpha-amylase / neopullulanase: nplT (sll0842).
Cyclomaltodextrin <=> Maltodextrin. Cyclomaltodextrin + H2O <=> Maltodextrin (R03122, EC 3.2.1.54). Catalysed by cyclomaltodextrinase / maltogenic alpha-amylase / neopullulanase: nplT.
Maltodextrin <=> Maltose. Maltodextrin + H2O <=> Maltose (R11262, EC 3.2.1.133). Catalysed by cyclomaltodextrinase / maltogenic alpha-amylase / neopullulanase: nplT.
Maltose <=> D-Glucose. Amylose + n D-Glucose <=> n Maltose (R05196, EC 2.4.1.25). Catalysed by 4-alpha-glucanotransferase: malQ.
4a-Hydroxytetrahydrobiopterin <=> Dihydrobiopterin. 4a-Hydroxytetrahydrobiopterin <=> Dihydrobiopterin + H2O (R04734, EC 4.2.1.96). Catalysed by 4a-hydroxytetrahydrobiopterin dehydratase: dcoH (ssl2296).
L-Ornithine <=> L-Proline. L-Ornithine <=> L-Proline + Ammonia (R00671, EC 4.3.1.12). Catalysed by arginine dihydrolase / ornithine cyclodeaminase: sll1336.

This pathway is Metabolic pathways - Synechocystis sp. PCC 6803.
KEGG pathway syn01100
